Pyrimidine catabolism in Salmonella enterica subsp enterica serovar Enteritidis str CVM N202
Subsystem of AGORA2 Salmonella enterica subsp enterica serovar Enteritidis str CVM N202, a genome-scale metabolic model of Salmonella enterica subsp enterica serovar Enteritidis str CVM N202, version 2.01. It holds 12 reactions and 8 genes.

- cytosine + H2O + H+ → Ammonium + uracil in the cytosol. Cytosine Deaminase (EC 3.5.4.1), encoded by SEEEN202_RS35195.
- phosphate + Uridine ⇌ alpha-D-Ribose 1-phosphate + uracil in the cytosol. Pyrimidine-Nucleoside Phosphorylase (Uracil) (EC 2.4.2.2, 2.4.2.3), encoded by SEEEN202_RS25185.
- dUTP + H2O → dUMP + H+ + Diphosphate in the cytosol. DUTP Diphosphatase (EC 3.6.1.-, 3.6.1.23, 3.6.1.9), encoded by SEEEN202_RS37910.
- dUMP + H2O → Deoxyuridine + phosphate in the cytosol. 5-Nucleotidase (dUMP) (EC 3.1.3.5, 3.1.3.89), encoded by (SEEEN202_RS42830 or SEEEN202_RS43235) or SEEEN202_RS33920.
- 5-Methylcytosine + H2O + H+ → Ammonium + Thymine in the cytosol. 5-Methylcytosine aminohydrolase (EC 3.5.4.1), encoded by SEEEN202_RS35195.
- phosphate + Thymidine ⇌ 2-Deoxy-D-ribose 1-phosphate + Thymine in the cytosol. Thymidine Phosphorylase (EC 2.4.2.2, 2.4.2.4), encoded by SEEEN202_RS43535.
- H2O + UMP → phosphate + Uridine in the cytosol. 5-Nucleotidase (UMP) (EC 3.1.3.5), encoded by SEEEN202_RS42830 or SEEEN202_RS43235.
- dCMP + H2O → Deoxycytidine + phosphate in the cytosol. 5-Nucleotidase (dCMP) (EC 3.1.3.5, 3.1.3.89), encoded by SEEEN202_RS43235 or SEEEN202_RS42830.
- Deoxycytidine + H2O + H+ → Deoxyuridine + Ammonium in the cytosol. Deoxycytidine Deaminase (EC 3.5.4.5), encoded by SEEEN202_RS38380.
- CMP + H2O → Cytidine + phosphate in the cytosol. 5-Nucleotidase (CMP) (EC 3.1.3.5, 3.1.3.91), encoded by SEEEN202_RS43235 or SEEEN202_RS42830.
- Cytidine + H2O + H+ → Ammonium + Uridine in the cytosol. Cytidine Deaminase (EC 3.5.4.5), encoded by SEEEN202_RS38380.
- dTMP + H2O → phosphate + Thymidine in the cytosol. 5-Nucleotidase (dTMP) (EC 3.1.3.35, 3.1.3.5, 3.1.3.89), encoded by SEEEN202_RS42830 or SEEEN202_RS43235.

Genes: SEEEN202_RS35195, SEEEN202_RS38380, SEEEN202_RS37910, SEEEN202_RS42830, SEEEN202_RS43235, SEEEN202_RS33920, SEEEN202_RS25185, SEEEN202_RS43535